Pathway: Metabolic pathways - Gallaecimonas pentaromativorans 10A
KEGG pathway gpm01100
Organism: Gallaecimonas pentaromativorans 10A
Genes are placed on KEGG's reference pathway by orthology. The organism may not use every step.
Only part of this genome's gene assignments is listed here.
Class: Pathway map

## Proline degradation, proline => glutamate (module M00970, complete in this genome)
(1) L-Proline <=> (S)-1-Pyrroline-5-carboxylate. L-Proline + Quinone <=> (S)-1-Pyrroline-5-carboxylate + Hydroquinone (R01253, EC 1.5.5.2). Catalysed by RHH-type transcriptional regulator, proline utilization regulon repressor / proline dehydrogenase / delta 1-pyrroline-5-carboxylate dehydrogenase: putA (AAHF08_04395).
(2) (S)-1-Pyrroline-5-carboxylate <=> L-Glutamate 5-semialdehyde. L-Glutamate 5-semialdehyde <=> (S)-1-Pyrroline-5-carboxylate + H2O (R03314). Non-enzymatic.
(3) L-Glutamate 5-semialdehyde <=> L-Glutamate. L-Glutamate 5-semialdehyde + NADP+ + H2O <=> L-Glutamate + NADPH + H+ (R13148, EC 1.2.1.88). Catalysed by RHH-type transcriptional regulator, proline utilization regulon repressor / proline dehydrogenase / delta 1-pyrroline-5-carboxylate dehydrogenase: putA.

## UDP-GlcNAc biosynthesis, prokaryotes, Fru-6P => UDP-GlcNAc (module M00909, complete in this genome)
(1) D-Fructose 6-phosphate <=> D-Glucosamine 6-phosphate. Reaction R00768.
(2) D-Glucosamine 6-phosphate <=> alpha-D-Glucosamine 1-phosphate. Reaction R02060.
(3) alpha-D-Glucosamine 1-phosphate <=> N-Acetyl-alpha-D-glucosamine 1-phosphate. Acetyl-CoA + alpha-D-Glucosamine 1-phosphate <=> CoA + N-Acetyl-alpha-D-glucosamine 1-phosphate (R05332, EC 2.3.1.157). Catalysed by bifunctional UDP-N-acetylglucosamine pyrophosphorylase / glucosamine-1-phosphate N-acetyltransferase: glmU (AAHF08_20025).
(4) N-Acetyl-alpha-D-glucosamine 1-phosphate <=> UDP-N-acetyl-alpha-D-glucosamine. UTP + N-Acetyl-alpha-D-glucosamine 1-phosphate <=> Diphosphate + UDP-N-acetyl-alpha-D-glucosamine (R00416, EC 2.7.7.23). Catalysed by bifunctional UDP-N-acetylglucosamine pyrophosphorylase / glucosamine-1-phosphate N-acetyltransferase: glmU.

## Glycine cleavage system (module M00621, partly present)
(1) Glycine + Lipoylprotein <=> [Protein]-S8-aminomethyldihydrolipoyllysine + CO2. Reaction R03425.
(2) [Protein]-S8-aminomethyldihydrolipoyllysine + Tetrahydrofolate <=> Dihydrolipoylprotein + 5,10-Methylenetetrahydrofolate + Ammonia (R04125, EC 2.1.2.10). Catalysed by glycine cleavage system T protein (aminomethyltransferase): gcvT (AAHF08_02635).
(3) Dihydrolipoylprotein <=> Lipoylprotein. Dihydrolipoylprotein + NAD+ <=> Lipoylprotein + NADH + H+ (R03815, EC 1.8.1.4). Catalysed by dihydrolipoyl dehydrogenase: lpdA (AAHF08_17335).
(4) From the substrate of step 2: Glycine + Tetrahydrofolate <=> Ammonia + 5,10-Methylenetetrahydrofolate. Glycine + Tetrahydrofolate + NAD+ <=> 5,10-Methylenetetrahydrofolate + Ammonia + CO2 + NADH + H+ (R01221, EC 1.4.1.27). Catalysed by dihydrolipoyl dehydrogenase: lpdA; glycine cleavage system T protein (aminomethyltransferase): gcvT.

## Further reactions
- Acetyl-[acyl-carrier protein] + Malonyl-[acyl-carrier protein] <=> Acetoacetyl-[acp]. Acetyl-[acyl-carrier protein] + Malonyl-[acyl-carrier protein] <=> Acetoacetyl-[acp] + CO2 + Acyl-carrier protein (R04355, EC 2.3.1.41). Catalysed by 3-oxoacyl-[acyl-carrier-protein] synthase I: fabB (AAHF08_07550).
- (3R)-3-Hydroxybutanoyl-[acyl-carrier protein] <=> But-2-enoyl-[acyl-carrier protein]. (3R)-3-Hydroxybutanoyl-[acyl-carrier protein] <=> But-2-enoyl-[acyl-carrier protein] + H2O (R04428, EC 4.2.1.59). Catalysed by 3-hydroxyacyl-[acyl-carrier protein] dehydratase / trans-2-decenoyl-[acyl-carrier protein] isomerase: fabA (AAHF08_10015).
- Butyryl-[acp] + Malonyl-[acyl-carrier protein] <=> 3-Oxohexanoyl-[acp]. Butyryl-[acp] + Malonyl-[acyl-carrier protein] <=> 3-Oxohexanoyl-[acp] + CO2 + Acyl-carrier protein (R04952, EC 2.3.1.41). Catalysed by 3-oxoacyl-[acyl-carrier-protein] synthase I: fabB.
- (3R)-3-Hydroxyhexanoyl-[acyl-carrier protein] <=> trans-Hex-2-enoyl-[acp]. (3R)-3-Hydroxyhexanoyl-[acyl-carrier protein] <=> trans-Hex-2-enoyl-[acp] + H2O (R04954, EC 4.2.1.59). Catalysed by 3-hydroxyacyl-[acyl-carrier protein] dehydratase / trans-2-decenoyl-[acyl-carrier protein] isomerase: fabA.
- Hexanoyl-[acp] + Malonyl-[acyl-carrier protein] <=> 3-Oxooctanoyl-[acp]. Hexanoyl-[acp] + Malonyl-[acyl-carrier protein] <=> 3-Oxooctanoyl-[acp] + CO2 + Acyl-carrier protein (R04957, EC 2.3.1.41). Catalysed by 3-oxoacyl-[acyl-carrier-protein] synthase I: fabB.
- (3R)-3-Hydroxyoctanoyl-[acyl-carrier protein] <=> trans-Oct-2-enoyl-[acp]. (3R)-3-Hydroxyoctanoyl-[acyl-carrier protein] <=> trans-Oct-2-enoyl-[acp] + H2O (R04537, EC 4.2.1.59). Catalysed by 3-hydroxyacyl-[acyl-carrier protein] dehydratase / trans-2-decenoyl-[acyl-carrier protein] isomerase: fabA.
- Octanoyl-[acp] + Malonyl-[acyl-carrier protein] <=> 3-Oxodecanoyl-[acp]. Octanoyl-[acp] + Malonyl-[acyl-carrier protein] <=> 3-Oxodecanoyl-[acp] + CO2 + Acyl-carrier protein (R04960, EC 2.3.1.41). Catalysed by 3-oxoacyl-[acyl-carrier-protein] synthase I: fabB.
- (3R)-3-Hydroxydecanoyl-[acyl-carrier protein] <=> trans-Dec-2-enoyl-[acp]. (3R)-3-Hydroxydecanoyl-[acyl-carrier protein] <=> trans-Dec-2-enoyl-[acp] + H2O (R04535, EC 4.2.1.59). Catalysed by 3-hydroxyacyl-[acyl-carrier protein] dehydratase / trans-2-decenoyl-[acyl-carrier protein] isomerase: fabA.
- Decanoyl-[acp] + Malonyl-[acyl-carrier protein] <=> 3-Oxododecanoyl-[acp]. Decanoyl-[acp] + Malonyl-[acyl-carrier protein] <=> 3-Oxododecanoyl-[acp] + CO2 + Acyl-carrier protein (R04963, EC 2.3.1.41). Catalysed by 3-oxoacyl-[acyl-carrier-protein] synthase I: fabB.
- (3R)-3-Hydroxydodecanoyl-[acyl-carrier protein] <=> trans-Dodec-2-enoyl-[acp]. (3R)-3-Hydroxydodecanoyl-[acyl-carrier protein] <=> trans-Dodec-2-enoyl-[acp] + H2O (R04965, EC 4.2.1.59). Catalysed by 3-hydroxyacyl-[acyl-carrier protein] dehydratase / trans-2-decenoyl-[acyl-carrier protein] isomerase: fabA.
- Dodecanoyl-[acyl-carrier protein] + Malonyl-[acyl-carrier protein] <=> 3-Oxotetradecanoyl-[acp]. Dodecanoyl-[acyl-carrier protein] + Malonyl-[acyl-carrier protein] <=> 3-Oxotetradecanoyl-[acp] + CO2 + Acyl-carrier protein (R04726, EC 2.3.1.41). Catalysed by 3-oxoacyl-[acyl-carrier-protein] synthase I: fabB.
- (3R)-3-Hydroxytetradecanoyl-[acyl-carrier protein] <=> trans-Tetradec-2-enoyl-[acp]. (3R)-3-Hydroxytetradecanoyl-[acyl-carrier protein] <=> trans-Tetradec-2-enoyl-[acp] + H2O (R04568, EC 4.2.1.59). Catalysed by 3-hydroxyacyl-[acyl-carrier protein] dehydratase / trans-2-decenoyl-[acyl-carrier protein] isomerase: fabA.
- Tetradecanoyl-[acp] + Malonyl-[acyl-carrier protein] <=> 3-Oxohexadecanoyl-[acp]. Tetradecanoyl-[acp] + Malonyl-[acyl-carrier protein] <=> 3-Oxohexadecanoyl-[acp] + CO2 + Acyl-carrier protein (R04968, EC 2.3.1.41). Catalysed by 3-oxoacyl-[acyl-carrier-protein] synthase I: fabB.
- (3R)-3-Hydroxypalmitoyl-[acyl-carrier protein] <=> trans-Hexadec-2-enoyl-[acp]. (3R)-3-Hydroxypalmitoyl-[acyl-carrier protein] <=> trans-Hexadec-2-enoyl-[acp] + H2O (R04544, EC 4.2.1.59). Catalysed by 3-hydroxyacyl-[acyl-carrier protein] dehydratase / trans-2-decenoyl-[acyl-carrier protein] isomerase: fabA.
- 3-Oxopalmitoyl-CoA <=> Tetradecanoyl-CoA + Acetyl-CoA. Tetradecanoyl-CoA + Acetyl-CoA <=> CoA + 3-Oxopalmitoyl-CoA (R03991, EC 2.3.1.16). Catalysed by acetyl-CoA acyltransferase: fadA (AAHF08_00055).
- 3-Oxotetradecanoyl-CoA <=> Lauroyl-CoA + Acetyl-CoA. Lauroyl-CoA + Acetyl-CoA <=> CoA + 3-Oxotetradecanoyl-CoA (R03858, EC 2.3.1.16). Catalysed by acetyl-CoA acyltransferase: fadA.
- 3-Oxododecanoyl-CoA <=> Decanoyl-CoA + Acetyl-CoA. Decanoyl-CoA + Acetyl-CoA <=> CoA + 3-Oxododecanoyl-CoA (R04742, EC 2.3.1.16). Catalysed by acetyl-CoA acyltransferase: fadA.
- 3-Oxodecanoyl-CoA <=> Octanoyl-CoA + Acetyl-CoA. Octanoyl-CoA + Acetyl-CoA <=> CoA + 3-Oxodecanoyl-CoA (R03778, EC 2.3.1.16). Catalysed by acetyl-CoA acyltransferase: fadA.
- 3-Oxooctanoyl-CoA <=> Hexanoyl-CoA + Acetyl-CoA. Hexanoyl-CoA + Acetyl-CoA <=> CoA + 3-Oxooctanoyl-CoA (R04747, EC 2.3.1.16). Catalysed by acetyl-CoA acyltransferase: fadA.
- 3-Oxohexanoyl-CoA <=> Butanoyl-CoA + Acetyl-CoA. Acetyl-CoA + Butanoyl-CoA <=> CoA + 3-Oxohexanoyl-CoA (R01177, EC 2.3.1.16). Catalysed by acetyl-CoA acyltransferase: fadA.
- Acetoacetyl-CoA <=> Acetyl-CoA. 2 Acetyl-CoA <=> CoA + Acetoacetyl-CoA (R00238, EC 2.3.1.16). Catalysed by acetyl-CoA acyltransferase: fadA.
- Acetyl-CoA <=> Malonyl-CoA. ATP + Acetyl-CoA + HCO3- <=> ADP + Orthophosphate + Malonyl-CoA (R00742, EC 6.4.1.2). Catalysed by acetyl-CoA carboxylase, biotin carboxylase subunit: accC (AAHF08_18385).
- 3-Oxo-OPC8-CoA <=> OPC6-CoA. OPC6-CoA + Acetyl-CoA <=> CoA + 3-Oxo-OPC8-CoA (R07891, EC 2.3.1.16). Catalysed by acetyl-CoA acyltransferase: fadA.
- 3-Oxo-OPC6-CoA <=> OPC4-CoA. OPC4-CoA + Acetyl-CoA <=> CoA + 3-Oxo-OPC6-CoA (R07895, EC 2.3.1.16). Catalysed by acetyl-CoA acyltransferase: fadA.
- 3-Oxo-OPC4-CoA <=> (+)-7-Isojasmonic acid CoA. (+)-7-Isojasmonic acid CoA + Acetyl-CoA <=> CoA + 3-Oxo-OPC4-CoA (R07899, EC 2.3.1.16). Catalysed by acetyl-CoA acyltransferase: fadA.
- Succinate <=> Succinyl-CoA. ATP + Succinate + CoA <=> ADP + Orthophosphate + Succinyl-CoA (R00405, EC 6.2.1.5). Catalysed by succinyl-CoA synthetase alpha subunit: sucD (AAHF08_11170); succinyl-CoA synthetase beta subunit: sucC (AAHF08_11175).
- Isocitrate <=> cis-Aconitate. Isocitrate <=> cis-Aconitate + H2O (R01900, EC 4.2.1.3). Catalysed by aconitate hydratase 2 / 2-methylisocitrate dehydratase: acnB (AAHF08_17295).
- cis-Aconitate <=> Citrate. Citrate <=> cis-Aconitate + H2O (R01325, EC 4.2.1.3). Catalysed by aconitate hydratase 2 / 2-methylisocitrate dehydratase: acnB.
- L-Methionine <=> S-Adenosyl-L-methionine. Orthophosphate + Diphosphate + S-Adenosyl-L-methionine <=> ATP + L-Methionine + H2O (R00177, EC 2.5.1.6). Catalysed by S-adenosylmethionine synthetase: metK (AAHF08_02525).
- 5'-Methylthioadenosine <=> 5-Methylthio-D-ribose. 5'-Methylthioadenosine + H2O <=> Adenine + 5-Methylthio-D-ribose (R01401, EC 3.2.2.9). Catalysed by adenosylhomocysteine nucleosidase: mtnN (AAHF08_15590).
- 5'-Phosphoribosyl-N-formylglycinamide <=> 2-(Formamido)-N1-(5'-phosphoribosyl)acetamidine. ATP + 5'-Phosphoribosyl-N-formylglycinamide + L-Glutamine + H2O <=> ADP + Orthophosphate + 2-(Formamido)-N1-(5'-phosphoribosyl)acetamidine + L-Glutamate (R04463, EC 6.3.5.3). Catalysed by phosphoribosylformylglycinamidine synthase: purL (AAHF08_05180).
- 2-(Formamido)-N1-(5'-phosphoribosyl)acetamidine <=> Aminoimidazole ribotide. ATP + 2-(Formamido)-N1-(5'-phosphoribosyl)acetamidine <=> ADP + Orthophosphate + Aminoimidazole ribotide (R04208, EC 6.3.3.1). Catalysed by phosphoribosylformylglycinamidine cyclo-ligase: purM (AAHF08_07200).
- Phosphoenolpyruvate <=> Pyruvate. ATP + Pyruvate <=> ADP + Phosphoenolpyruvate (R00200, EC 2.7.1.40). Catalysed by pyruvate kinase: pyk (AAHF08_09145).
- D-erythro-1-(Imidazol-4-yl)glycerol 3-phosphate <=> 3-(Imidazol-4-yl)-2-oxopropyl phosphate. D-erythro-1-(Imidazol-4-yl)glycerol 3-phosphate <=> 3-(Imidazol-4-yl)-2-oxopropyl phosphate + H2O (R03457, EC 4.2.1.19). Catalysed by imidazoleglycerol-phosphate dehydratase / histidinol-phosphatase: hisB (AAHF08_06300).
- 3-(Imidazol-4-yl)-2-oxopropyl phosphate <=> L-Histidinol phosphate. L-Histidinol phosphate + 2-Oxoglutarate <=> 3-(Imidazol-4-yl)-2-oxopropyl phosphate + L-Glutamate (R03243, EC 2.6.1.9). Catalysed by histidinol-phosphate aminotransferase: hisC (AAHF08_06305).
- L-Histidinol phosphate <=> L-Histidinol. L-Histidinol phosphate + H2O <=> L-Histidinol + Orthophosphate (R03013, EC 3.1.3.15). Catalysed by imidazoleglycerol-phosphate dehydratase / histidinol-phosphatase: hisB.
- UDP-2,3-bis(3-hydroxytetradecanoyl)glucosamine + Lipid X <=> Lipid A disaccharide. UDP-2,3-bis(3-hydroxytetradecanoyl)glucosamine + Lipid X <=> UDP + Lipid A disaccharide (R04606, EC 2.4.1.182). Catalysed by lipid-A-disaccharide synthase: lpxB (AAHF08_05825).
- Lipid A disaccharide <=> 2,3,2'3'-Tetrakis(3-hydroxytetradecanoyl)-D-glucosaminyl-1,6-beta-D-glucosamine 1,4'-bisphosphate. ATP + Lipid A disaccharide <=> ADP + 2,3,2'3'-Tetrakis(3-hydroxytetradecanoyl)-D-glucosaminyl-1,6-beta-D-glucosamine 1,4'-bisphosphate (R04657, EC 2.7.1.130). Catalysed by tetraacyldisaccharide 4'-kinase: lpxK (AAHF08_11335).
- L-Glutamate <=> L-Glutamyl-tRNA(Glu). tRNA(Glu) + L-Glutamate + ATP <=> L-Glutamyl-tRNA(Glu) + Diphosphate + AMP (R05578, EC 6.1.1.17). Catalysed by glutamyl-tRNA synthetase: gltX (AAHF08_06895).
- L-Glutamyl-tRNA(Glu) <=> (S)-4-Amino-5-oxopentanoate. L-Glutamyl-tRNA(Glu) + NADPH + H+ <=> (S)-4-Amino-5-oxopentanoate + tRNA(Glu) + NADP+ (R04109, EC 1.2.1.70). Catalysed by glutamyl-tRNA reductase: hemA (AAHF08_05330).
- Uroporphyrinogen III <=> Coproporphyrinogen III. Uroporphyrinogen III <=> Coproporphyrinogen III + 4 CO2 (R03197, EC 4.1.1.37). Catalysed by uroporphyrinogen decarboxylase: hemE (AAHF08_02350).
- Malonyl-[acp] methyl ester <=> 3-Ketoglutaryl-[acp] methyl ester. Malonyl-[acp] methyl ester + Malonyl-[acyl-carrier protein] <=> 3-Ketoglutaryl-[acp] methyl ester + CO2 + Acyl-carrier protein (R10115, EC 2.3.1.41). Catalysed by 3-oxoacyl-[acyl-carrier-protein] synthase I: fabB.
- Glutaryl-[acp] methyl ester <=> 3-Ketopimeloyl-[acp] methyl ester. Glutaryl-[acp] methyl ester + Malonyl-[acyl-carrier protein] <=> 3-Ketopimeloyl-[acp] methyl ester + CO2 + Acyl-carrier protein (R10119, EC 2.3.1.41). Catalysed by 3-oxoacyl-[acyl-carrier-protein] synthase I: fabB.
- Pimeloyl-[acyl-carrier protein] methyl ester <=> Pimeloyl-[acyl-carrier protein]. Pimeloyl-[acyl-carrier protein] methyl ester + H2O <=> Pimeloyl-[acyl-carrier protein] + Methanol (R09725, EC 3.1.1.85). Catalysed by pimeloyl-[acyl-carrier protein] methyl ester esterase: bioH (AAHF08_01030).
- GTP <=> 2,5-Diamino-6-(5-phospho-D-ribosylamino)pyrimidin-4(3H)-one. GTP + 4 H2O <=> Formate + 2,5-Diamino-6-(5-phospho-D-ribosylamino)pyrimidin-4(3H)-one + 2 Orthophosphate (R00425, EC 3.5.4.25). Catalysed by 3,4-dihydroxy 2-butanone 4-phosphate synthase / GTP cyclohydrolase II: ribBA (AAHF08_03530).
- D-Ribulose 5-phosphate <=> L-3,4-Dihydroxybutan-2-one 4-phosphate. D-Ribulose 5-phosphate <=> L-3,4-Dihydroxybutan-2-one 4-phosphate + Formate (R07281, EC 4.1.99.12). Catalysed by 3,4-dihydroxy 2-butanone 4-phosphate synthase / GTP cyclohydrolase II: ribBA.
- Thiamin monophosphate <=> Thiamin diphosphate. ATP + Thiamin monophosphate <=> ADP + Thiamin diphosphate (R00617, EC 2.7.4.16). Catalysed by thiamine-monophosphate kinase: thiL (AAHF08_03545).
- L-Aspartate <=> 4-Phospho-L-aspartate. ATP + L-Aspartate <=> ADP + 4-Phospho-L-aspartate (R00480, EC 2.7.2.4). Catalysed by bifunctional aspartokinase / homoserine dehydrogenase 1: thrA (AAHF08_09840).
- (2S,4S)-4-Hydroxy-2,3,4,5-tetrahydrodipicolinate <=> 2,3,4,5-Tetrahydrodipicolinate. 2,3,4,5-Tetrahydrodipicolinate + NAD+ + H2O <=> (2S,4S)-4-Hydroxy-2,3,4,5-tetrahydrodipicolinate + NADH + H+ (R04198, EC 1.17.1.8). Catalysed by 4-hydroxy-tetrahydrodipicolinate reductase: dapB (AAHF08_13710).
- (2S,4S)-4-Hydroxy-2,3,4,5-tetrahydrodipicolinate <=> 2,3,4,5-Tetrahydrodipicolinate. 2,3,4,5-Tetrahydrodipicolinate + NADP+ + H2O <=> (2S,4S)-4-Hydroxy-2,3,4,5-tetrahydrodipicolinate + NADPH + H+ (R04199, EC 1.17.1.8). Catalysed by 4-hydroxy-tetrahydrodipicolinate reductase: dapB.
- 2,3,4,5-Tetrahydrodipicolinate <=> N-Succinyl-2-L-amino-6-oxoheptanedioate. Succinyl-CoA + 2,3,4,5-Tetrahydrodipicolinate + H2O <=> CoA + N-Succinyl-2-L-amino-6-oxoheptanedioate (R04365, EC 2.3.1.117). Catalysed by 2,3,4,5-tetrahydropyridine-2,6-dicarboxylate N-succinyltransferase: dapD (AAHF08_05740).
- L-Aspartate 4-semialdehyde <=> L-Homoserine. L-Homoserine + NAD+ <=> L-Aspartate 4-semialdehyde + NADH + H+ (R01773, EC 1.1.1.3). Catalysed by bifunctional aspartokinase / homoserine dehydrogenase 1: thrA.
- L-Aspartate 4-semialdehyde <=> L-Homoserine. L-Homoserine + NADP+ <=> L-Aspartate 4-semialdehyde + NADPH + H+ (R01775, EC 1.1.1.3). Catalysed by bifunctional aspartokinase / homoserine dehydrogenase 1: thrA.
- 3-Oxoadipyl-CoA <=> Succinyl-CoA. Succinyl-CoA + Acetyl-CoA <=> CoA + 3-Oxoadipyl-CoA (R00829, EC 2.3.1.16). Catalysed by acetyl-CoA acyltransferase: fadA.
- (Z)-But-2-ene-1,2,3-tricarboxylate <=> (2S,3R)-3-Hydroxybutane-1,2,3-tricarboxylate. (2S,3R)-3-Hydroxybutane-1,2,3-tricarboxylate <=> (Z)-But-2-ene-1,2,3-tricarboxylate + H2O (R04425, EC 4.2.1.99). Catalysed by aconitate hydratase 2 / 2-methylisocitrate dehydratase: acnB.
- (2S,3R)-3-Hydroxybutane-1,2,3-tricarboxylate <=> Succinate. (2S,3R)-3-Hydroxybutane-1,2,3-tricarboxylate <=> Pyruvate + Succinate (R00409, EC 4.1.3.30). Catalysed by isocitrate/methylisocitrate lyase: aceA (AAHF08_04760).
- 4-Methyl-2-oxopentanoate + Thiamin diphosphate <=> 3-Methyl-1-hydroxybutyl-ThPP + CO2 (R07601, EC 1.2.4.4). Catalysed by 2-oxoisovalerate dehydrogenase E1 component subunit alpha: pdhA (AAHF08_08620).
- 3-Methyl-1-hydroxybutyl-ThPP + Enzyme N6-(lipoyl)lysine <=> [Dihydrolipoyllysine-residue (2-methylpropanoyl)transferase] S-(3-methylbutanoyl)dihydrolipoyllysine + Thiamin diphosphate (R07602, EC 1.2.4.4). Catalysed by 2-oxoisovalerate dehydrogenase E1 component subunit alpha: pdhA.
- Enzyme N6-(dihydrolipoyl)lysine <=> Enzyme N6-(lipoyl)lysine. Enzyme N6-(dihydrolipoyl)lysine + NAD+ <=> Enzyme N6-(lipoyl)lysine + NADH + H+ (R07618, EC 1.8.1.4). Catalysed by dihydrolipoyl dehydrogenase: lpdA.
- 2-C-Methyl-D-erythritol 2,4-cyclodiphosphate <=> 1-Hydroxy-2-methyl-2-butenyl 4-diphosphate. 2-C-Methyl-D-erythritol 2,4-cyclodiphosphate + 2 Reduced ferredoxin <=> 1-Hydroxy-2-methyl-2-butenyl 4-diphosphate + H2O + 2 Oxidized ferredoxin (R08689, EC 1.17.7.1). Catalysed by (E)-4-hydroxy-3-methylbut-2-enyl-diphosphate synthase: ispG (AAHF08_04920).
- 2-C-Methyl-D-erythritol 2,4-cyclodiphosphate <=> 1-Hydroxy-2-methyl-2-butenyl 4-diphosphate. 1-Hydroxy-2-methyl-2-butenyl 4-diphosphate + H2O + Oxidized flavodoxin <=> 2-C-Methyl-D-erythritol 2,4-cyclodiphosphate + Reduced flavodoxin (R10859, EC 1.17.7.3). Catalysed by (E)-4-hydroxy-3-methylbut-2-enyl-diphosphate synthase: ispG.
- 7-Carboxy-7-carbaguanine <=> 7-Cyano-7-carbaguanine. 2 ATP + Ammonia + 7-Carboxy-7-carbaguanine <=> 2 AMP + 2 Diphosphate + 7-Cyano-7-carbaguanine (R09978, EC 6.3.4.20). Catalysed by 7-cyano-7-deazaguanine synthase: queC (AAHF08_06720).
- 2-Dehydro-3-deoxy-D-arabino-heptonate 7-phosphate <=> 3-Dehydroquinate. 2-Dehydro-3-deoxy-D-arabino-heptonate 7-phosphate <=> 3-Dehydroquinate + Orthophosphate (R03083, EC 4.2.3.4). Catalysed by 3-dehydroquinate synthase: aroB (AAHF08_01865).
- Acetate <=> Acetyl-CoA. ATP + Acetate + CoA <=> AMP + Diphosphate + Acetyl-CoA (R00235, EC 6.2.1.1). Catalysed by acetyl-CoA synthetase: acs (AAHF08_09860).
- O-Phospho-4-hydroxy-L-threonine <=> 2-Amino-3-oxo-4-phosphonooxybutyrate. O-Phospho-4-hydroxy-L-threonine + NAD+ <=> 2-Amino-3-oxo-4-phosphonooxybutyrate + NADH + H+ (R05681, EC 1.1.1.262). Catalysed by 4-hydroxythreonine-4-phosphate dehydrogenase: pdxA (AAHF08_17200).
- 2-Amino-3-oxo-4-phosphonooxybutyrate <=> 3-Amino-2-oxopropyl phosphate. 2-Amino-3-oxo-4-phosphonooxybutyrate <=> 3-Amino-2-oxopropyl phosphate + CO2 (R07406, EC 1.1.1.262). Catalysed by 4-hydroxythreonine-4-phosphate dehydrogenase: pdxA.
- Orotate + 5-Phospho-alpha-D-ribose 1-diphosphate <=> Orotidine 5'-phosphate. Orotidine 5'-phosphate + Diphosphate <=> Orotate + 5-Phospho-alpha-D-ribose 1-diphosphate (R01870, EC 2.4.2.10). Catalysed by orotate phosphoribosyltransferase: pyrE (AAHF08_00645).
- Urocanate <=> 4-Imidazolone-5-propanoate. 4-Imidazolone-5-propanoate <=> Urocanate + H2O (R02914, EC 4.2.1.49). Catalysed by urocanate hydratase: hutU (AAHF08_18500).
- Isocitrate <=> Glyoxylate. Isocitrate <=> Succinate + Glyoxylate (R00479, EC 4.1.3.1). Catalysed by isocitrate/methylisocitrate lyase: aceA.
- L-Threonine <=> 2-Oxobutanoate. L-Threonine <=> 2-Oxobutanoate + Ammonia (R00996, EC 4.3.1.19). Catalysed by threonine dehydratase: ilvA (AAHF08_10880).
- S-Adenosyl-L-homocysteine <=> S-Ribosyl-L-homocysteine. S-Adenosyl-L-homocysteine + H2O <=> S-Ribosyl-L-homocysteine + Adenine (R00194, EC 3.2.2.9). Catalysed by adenosylhomocysteine nucleosidase: mtnN.
- dTMP <=> dTDP. ATP + dTMP <=> ADP + dTDP (R02094, EC 2.7.4.9). Catalysed by dTMP kinase: tmk (AAHF08_10155).
- Sedoheptulose 7-phosphate <=> D-glycero-beta-D-manno-Heptose 7-phosphate (R05645, EC 5.3.1.28). Catalysed by D-sedoheptulose 7-phosphate isomerase: lpcA (AAHF08_07180).
- L-Tyrosine <=> 3-(4-Hydroxyphenyl)pyruvate. L-Tyrosine + 2-Oxoglutarate <=> 3-(4-Hydroxyphenyl)pyruvate + L-Glutamate (R00734, EC 2.6.1.9). Catalysed by histidinol-phosphate aminotransferase: hisC.
- 4-Maleylacetoacetate <=> 4-Fumarylacetoacetate (R03181, EC 5.2.1.2). Catalysed by maleylacetoacetate isomerase: maiA (AAHF08_07880).
- L-Arginine <=> N2-Succinyl-L-arginine. Succinyl-CoA + L-Arginine <=> CoA + N2-Succinyl-L-arginine (R00832, EC 2.3.1.109). Catalysed by arginine N-succinyltransferase: astA (AAHF08_01965).
- L-Serine <=> Pyruvate. L-Serine <=> Pyruvate + Ammonia (R00220, EC 4.3.1.19). Catalysed by threonine dehydratase: ilvA.
- L-Glutamate + L-Cysteine <=> gamma-L-Glutamyl-L-cysteine. ATP + L-Glutamate + L-Cysteine <=> ADP + Orthophosphate + gamma-L-Glutamyl-L-cysteine (R00894, EC 6.3.2.2). Catalysed by glutamate---cysteine ligase: gshA (AAHF08_14845).
- Xanthosine 5'-phosphate <=> GMP. ATP + Xanthosine 5'-phosphate + Ammonia <=> AMP + Diphosphate + GMP (R01230, EC 6.3.5.2). Catalysed by GMP synthase (glutamine-hydrolysing): guaA (AAHF08_04970).
- Xanthosine 5'-phosphate <=> GMP. ATP + Xanthosine 5'-phosphate + L-Glutamine + H2O <=> AMP + Diphosphate + GMP + L-Glutamate (R01231, EC 6.3.5.2). Catalysed by GMP synthase (glutamine-hydrolysing): guaA.
- UDP-alpha-D-galactose <=> UDP-glucose. UDP-glucose <=> UDP-alpha-D-galactose (R00291, EC 5.1.3.2). Catalysed by UDP-glucose 4-epimerase: galE (AAHF08_12435).
- Sedoheptulose 7-phosphate <=> D-glycero-alpha-D-manno-Heptose 7-phosphate (R09769, EC 5.3.1.28). Catalysed by D-sedoheptulose 7-phosphate isomerase: lpcA.
- Phenylpyruvate <=> L-Phenylalanine. L-Phenylalanine + 2-Oxoglutarate <=> Phenylpyruvate + L-Glutamate (R00694, EC 2.6.1.9). Catalysed by histidinol-phosphate aminotransferase: hisC.
- Isocitrate <=> Citrate. Citrate <=> Isocitrate (R01324, EC 4.2.1.3). Catalysed by aconitate hydratase 2 / 2-methylisocitrate dehydratase: acnB.
- alpha-D-Glucose 6-phosphate <=> D-Glucose 1-phosphate. D-Glucose 1-phosphate <=> alpha-D-Glucose 6-phosphate (R00959, EC 5.4.2.2). Catalysed by phosphoglucomutase: pgm (AAHF08_08610).
- D-Glucose 1-phosphate <=> D-Glucose 6-phosphate (R08639, EC 5.4.2.2). Catalysed by phosphoglucomutase: pgm.
- 2-Oxoadipate <=> Glutaryl-CoA. 2-Oxoadipate + CoA + NAD+ <=> Glutaryl-CoA + CO2 + NADH + H+ (R01933, EC 1.2.1.-). Catalysed by dihydrolipoyl dehydrogenase: lpdA.
- Malonyl-[acyl-carrier protein] + Hexadecanoyl-[acp] <=> 3-Oxostearoyl-[acp]. Hexadecanoyl-[acp] + Malonyl-[acyl-carrier protein] <=> 3-Oxostearoyl-[acp] + Acyl-carrier protein + CO2 (R07762, EC 2.3.1.41). Catalysed by 3-oxoacyl-[acyl-carrier-protein] synthase I: fabB.
- Propanoyl-CoA <=> 2-Methylacetoacetyl-CoA. Propanoyl-CoA + Acetyl-CoA <=> CoA + 2-Methylacetoacetyl-CoA (R00927, EC 2.3.1.16). Catalysed by acetyl-CoA acyltransferase: fadA.
- L-Glutamate <=> (S)-1-Pyrroline-5-carboxylate. (S)-1-Pyrroline-5-carboxylate + NAD+ + 2 H2O <=> L-Glutamate + NADH + H+ (R00707, EC 1.2.1.88). Catalysed by RHH-type transcriptional regulator, proline utilization regulon repressor / proline dehydrogenase / delta 1-pyrroline-5-carboxylate dehydrogenase: putA.
- L-erythro-4-Hydroxyglutamate <=> L-1-Pyrroline-3-hydroxy-5-carboxylate. L-1-Pyrroline-3-hydroxy-5-carboxylate + NAD+ + 2 H2O <=> L-erythro-4-Hydroxyglutamate + NADH + H+ (R04444, EC 1.2.1.88). Catalysed by RHH-type transcriptional regulator, proline utilization regulon repressor / proline dehydrogenase / delta 1-pyrroline-5-carboxylate dehydrogenase: putA.
- L-erythro-4-Hydroxyglutamate <=> L-1-Pyrroline-3-hydroxy-5-carboxylate. L-1-Pyrroline-3-hydroxy-5-carboxylate + NADP+ + 2 H2O <=> L-erythro-4-Hydroxyglutamate + NADPH + H+ (R04445, EC 1.2.1.88). Catalysed by RHH-type transcriptional regulator, proline utilization regulon repressor / proline dehydrogenase / delta 1-pyrroline-5-carboxylate dehydrogenase: putA.
- L-erythro-4-Hydroxyglutamate <=> L-4-Hydroxyglutamate semialdehyde. L-erythro-4-Hydroxyglutamate + NADH + H+ <=> L-4-Hydroxyglutamate semialdehyde + NAD+ + H2O (R05051, EC 1.2.1.88). Catalysed by RHH-type transcriptional regulator, proline utilization regulon repressor / proline dehydrogenase / delta 1-pyrroline-5-carboxylate dehydrogenase: putA.
- Acetate <=> Acetyl adenylate. ATP + Acetate <=> Diphosphate + Acetyl adenylate (R00316, EC 6.2.1.1). Catalysed by acetyl-CoA synthetase: acs.
- Acetyl adenylate <=> Acetyl-CoA. Acetyl adenylate + CoA <=> AMP + Acetyl-CoA (R00236, EC 6.2.1.1). Catalysed by acetyl-CoA synthetase: acs.
- Pyruvate <=> Acetyl-CoA. Pyruvate + CoA + NAD+ <=> Acetyl-CoA + CO2 + NADH + H+ (R00209, EC 1.2.1.104). Catalysed by dihydrolipoyl dehydrogenase: lpdA.
- Phosphoenolpyruvate <=> Pyruvate. Nucleoside triphosphate + Pyruvate <=> NDP + Phosphoenolpyruvate (R02320, EC 2.7.1.40). Catalysed by pyruvate kinase: pyk.
- 2-Oxoglutarate <=> Succinyl-CoA. 2-Oxoglutarate + CoA + NAD+ <=> Succinyl-CoA + CO2 + NADH + H+ (R08549, EC 1.2.1.105). Catalysed by dihydrolipoyl dehydrogenase: lpdA.
- (S)-3-Hydroxyisobutyrate <=> (S)-Methylmalonate semialdehyde. (S)-3-Hydroxyisobutyrate + NAD+ <=> (S)-Methylmalonate semialdehyde + NADH + H+ (R05066, EC 1.1.1.31). Catalysed by 3-hydroxyisobutyrate dehydrogenase: mmsB (AAHF08_12160).
- Itaconate <=> Itaconyl-CoA. ATP + Itaconate + CoA <=> ADP + Orthophosphate + Itaconyl-CoA (R02404, EC 6.2.1.5). Catalysed by succinyl-CoA synthetase alpha subunit: sucD; succinyl-CoA synthetase beta subunit: sucC.
- GDP <=> GTP. GTP + Pyruvate <=> GDP + Phosphoenolpyruvate (R00430, EC 2.7.1.40). Catalysed by pyruvate kinase: pyk.
- Guanine <=> GMP. GMP + Diphosphate <=> Guanine + 5-Phospho-alpha-D-ribose 1-diphosphate (R01229, EC 2.4.2.8). Catalysed by hypoxanthine phosphoribosyltransferase: hpt (AAHF08_15900).
- Xanthine <=> Xanthosine 5'-phosphate. Xanthosine 5'-phosphate + Diphosphate <=> Xanthine + 5-Phospho-alpha-D-ribose 1-diphosphate (R02142, EC 2.4.2.8). Catalysed by hypoxanthine phosphoribosyltransferase: hpt.
- Tetrahydrofolate <=> 10-Formyltetrahydrofolate. 10-Formyltetrahydrofolate + H2O <=> Formate + Tetrahydrofolate (R00944, EC 3.5.1.10). Catalysed by formyltetrahydrofolate deformylase: purU (AAHF08_00940).
- dATP <=> dADP. dATP + Pyruvate <=> dADP + Phosphoenolpyruvate (R01138, EC 2.7.1.40). Catalysed by pyruvate kinase: pyk.
- IMP <=> Hypoxanthine. IMP + Diphosphate <=> Hypoxanthine + 5-Phospho-alpha-D-ribose 1-diphosphate (R01132, EC 2.4.2.8). Catalysed by hypoxanthine phosphoribosyltransferase: hpt.
- 3-Methyl-2-oxobutanoic acid <=> [Dihydrolipoyllysine-residue (2-methylpropanoyl)transferase] S-(2-methylpropanoyl)dihydrolipoyllysine. 3-Methyl-2-oxobutanoic acid + Enzyme N6-(lipoyl)lysine <=> [Dihydrolipoyllysine-residue (2-methylpropanoyl)transferase] S-(2-methylpropanoyl)dihydrolipoyllysine + CO2 (R01701, EC 1.2.4.4). Catalysed by 2-oxoisovalerate dehydrogenase E1 component subunit alpha: pdhA.
- 2-Oxobutanoate <=> 2-(alpha-Hydroxypropyl)thiamine diphosphate. 2-Oxobutanoate + Thiamin diphosphate <=> 2-(alpha-Hydroxypropyl)thiamine diphosphate + CO2 (R10996, EC 1.2.4.4). Catalysed by 2-oxoisovalerate dehydrogenase E1 component subunit alpha: pdhA.
- 2-(alpha-Hydroxypropyl)thiamine diphosphate <=> Enzyme N6-(S-propyldihydrolipoyl)lysine. 2-(alpha-Hydroxypropyl)thiamine diphosphate + Enzyme N6-(lipoyl)lysine <=> Enzyme N6-(S-propyldihydrolipoyl)lysine + Thiamin diphosphate (R10997, EC 1.2.4.4). Catalysed by 2-oxoisovalerate dehydrogenase E1 component subunit alpha: pdhA.
- (S)-3-Methyl-2-oxopentanoic acid <=> [Dihydrolipoyllysine-residue (2-methylpropanoyl)transferase] S-(2-methylbutanoyl)dihydrolipoyllysine. (S)-3-Methyl-2-oxopentanoic acid + Enzyme N6-(lipoyl)lysine <=> [Dihydrolipoyllysine-residue (2-methylpropanoyl)transferase] S-(2-methylbutanoyl)dihydrolipoyllysine + CO2 (R04225, EC 1.2.4.4). Catalysed by 2-oxoisovalerate dehydrogenase E1 component subunit alpha: pdhA.
- CMP <=> Cytidine. ATP + Cytidine <=> ADP + CMP (R00513, EC 2.7.1.48). Catalysed by uridine kinase: udk (AAHF08_10470).
- CMP <=> Cytidine. UTP + Cytidine <=> UDP + CMP (R00516). Catalysed by uridine kinase: udk.
- CMP <=> Cytidine. GTP + Cytidine <=> GDP + CMP (R00517, EC 2.7.1.48). Catalysed by uridine kinase: udk.
- CMP <=> Cytidine. dATP + Cytidine <=> dADP + CMP (R01548). Catalysed by uridine kinase: udk.
- CMP <=> Cytidine. dGTP + Cytidine <=> dGDP + CMP (R02091). Catalysed by uridine kinase: udk.
- CMP <=> Cytidine. dCTP + Cytidine <=> dCDP + CMP (R02371). Catalysed by uridine kinase: udk.
- CMP <=> Cytidine. dUTP + Cytidine <=> dUDP + CMP (R02372). Catalysed by uridine kinase: udk.
- dCTP <=> dUTP. dCTP + H2O <=> dUTP + Ammonia (R02325, EC 3.5.4.13). Catalysed by dCTP deaminase: dcd (AAHF08_10465).
- dUDP <=> dUMP. ATP + dUMP <=> ADP + dUDP (R02098, EC 2.7.4.9). Catalysed by dTMP kinase: tmk.
- Uroporphyrinogen I <=> Coproporphyrinogen I. Uroporphyrinogen I <=> Coproporphyrinogen I + 4 CO2 (R04972, EC 4.1.1.37). Catalysed by uroporphyrinogen decarboxylase: hemE.
- alpha-D-Ribose 1-phosphate <=> D-Ribose 5-phosphate (R01057, EC 5.4.2.2). Catalysed by phosphoglucomutase: pgm.
- UMP <=> Uridine. UTP + Uridine <=> UDP + UMP (R00967). Catalysed by uridine kinase: udk.
- UMP <=> Uridine. GTP + Uridine <=> GDP + UMP (R00968, EC 2.7.1.48). Catalysed by uridine kinase: udk.
- UMP <=> Uridine. ITP + Uridine <=> IDP + UMP (R00970). Catalysed by uridine kinase: udk.
- UMP <=> Uridine. dGTP + Uridine <=> dGDP + UMP (R01880). Catalysed by uridine kinase: udk.
- UMP <=> Uridine. dTTP + Uridine <=> dTDP + UMP (R02097). Catalysed by uridine kinase: udk.
- UMP <=> Uridine. dCTP + Uridine <=> dCDP + UMP (R02327). Catalysed by uridine kinase: udk.
- UMP <=> Uridine. dUTP + Uridine <=> dUDP + UMP (R02332). Catalysed by uridine kinase: udk.
- dGDP <=> dGTP. dGTP + Pyruvate <=> dGDP + Phosphoenolpyruvate (R01858, EC 2.7.1.40). Catalysed by pyruvate kinase: pyk.
- Links Enzyme N6-(lipoyl)lysine + 4-Methyl-2-oxopentanoate and [Dihydrolipoyllysine-residue (2-methylpropanoyl)transferase] S-(3-methylbutanoyl)dihydrolipoyllysine. 4-Methyl-2-oxopentanoate + Enzyme N6-(lipoyl)lysine <=> [Dihydrolipoyllysine-residue (2-methylpropanoyl)transferase] S-(3-methylbutanoyl)dihydrolipoyllysine + CO2 (R01702, EC 1.2.4.4). Catalysed by 2-oxoisovalerate dehydrogenase E1 component subunit alpha: pdhA.
- 3-Oxopimeloyl-CoA <=> Glutaryl-CoA. 3-Oxopimeloyl-CoA + CoA <=> Glutaryl-CoA + Acetyl-CoA (R05586, EC 2.3.1.16). Catalysed by acetyl-CoA acyltransferase: fadA.
- Propanoate <=> Propanoyl-CoA. ATP + Propanoate + CoA <=> AMP + Diphosphate + Propanoyl-CoA (R00925, EC 6.2.1.1). Catalysed by acetyl-CoA synthetase: acs.
- L-Glutamate 5-semialdehyde <=> L-Glutamate. L-Glutamate 5-semialdehyde + NAD+ + H2O <=> L-Glutamate + NADH + H+ (R00245, EC 1.2.1.88). Catalysed by RHH-type transcriptional regulator, proline utilization regulon repressor / proline dehydrogenase / delta 1-pyrroline-5-carboxylate dehydrogenase: putA.
- Glutathione disulfide <=> Glutathione. 2 Glutathione + NADP+ <=> Glutathione disulfide + NADPH + H+ (R00115, EC 1.8.1.7). Catalysed by glutathione reductase (NADPH): gorA (AAHF08_00250).
- (3R)-3-Hydroxyacyl-[acyl-carrier protein] <=> trans-2,3-Dehydroacyl-[acyl-carrier protein]. (3R)-3-Hydroxyacyl-[acyl-carrier protein] <=> trans-2,3-Dehydroacyl-[acyl-carrier protein] + H2O (R10208, EC 4.2.1.59). Catalysed by 3-hydroxyacyl-[acyl-carrier protein] dehydratase / trans-2-decenoyl-[acyl-carrier protein] isomerase: fabA.
- Glutaminyl-tRNA <=> L-Glutamine. ATP + L-Glutamine + tRNA(Gln) <=> AMP + Diphosphate + Glutaminyl-tRNA (R03652, EC 6.1.1.18). Catalysed by glutaminyl-tRNA synthetase: glnS (AAHF08_07965).
- (S)-2-Aminobutanoate <=> gamma-L-Glutamyl-L-2-aminobutyrate. ATP + L-Glutamate + (S)-2-Aminobutanoate <=> ADP + Orthophosphate + gamma-L-Glutamyl-L-2-aminobutyrate (R10993, EC 6.3.2.2). Catalysed by glutamate---cysteine ligase: gshA.
- Acyl-[acyl-carrier protein] + Malonyl-[acyl-carrier protein] <=> 3-Oxoacyl-[acyl-carrier protein] + CO2 + Acyl-carrier protein (R02768, EC 2.3.1.41). Catalysed by 3-oxoacyl-[acyl-carrier-protein] synthase I: fabB.

## Other genes on the map
- atpE (AAHF08_20060): F-type H+-transporting ATPase subunit c [K02110]
- atpA (AAHF08_20045): F-type H+/Na+-transporting ATPase subunit alpha [K02111; EC 7.1.2.2, 7.2.2.1]

## Modules complete in this genome
- De novo purine biosynthesis, PRPP + glutamine => IMP (M00048)
- Isoleucine biosynthesis, threonine => 2-oxobutanoate => isoleucine (M00570)
- F-type ATPase, prokaryotes and chloroplasts (M00157)
- Proline degradation, proline => glutamate (M00970)
- UDP-GlcNAc biosynthesis, prokaryotes, Fru-6P => UDP-GlcNAc (M00909)
- PreQ1 biosynthesis, GTP => 7-Aminomethyl-7-deazaguanine (M00988)
